Path2Models BMID000000142723: Pyruvate metabolism
Organism: Candidatus Carsonella ruddii HT isolate Thao2000
8 reactions and 4 genes.
The model assigns no subsystems; reactions are grouped by the KEGG pathway of their KEGG reaction, so a group may be only a fragment of its pathway. Arrows are two-way because the pipeline did not curate directions.

reaction | equation | compartment | EC | gene rule | PMID
MNXR59231_i: (S)-Malate:(acceptor) oxidoreductase | H(+) + FAD + (S)-malate <=> H(+) + FADH2 + oxaloacetate | intracellular | 1.1.5.4, 1.1.99.16 | A355_0129 | -
MNXR56605_i: pyruvate:ferredoxin 2-oxidoreductase (CoA-acetylating) | H(+) + CO(2) + reduced ferredoxin + acetyl-CoA(4-) <=> CoA + oxidized ferredoxin + pyruvate | intracellular | 1.2.7.-, 1.2.7.1 | A355_0123 | -
MNXR59103_i: pyruvate:thiamin diphosphate acetaldehydetransferase (decarboxylating) | H(+) + H(+) + pyruvate + Thiamine diphosphate <=> CO(2) + 2-Hydroxyethyl-ThPP | intracellular | 1.2.4.1, 2.2.1.6, 4.1.1.1 | A355_0155 or A355_0123 | -
MNXR59470_i: R03270 | H(+) + [Dihydrolipoyllysine-residue acetyltransferase] S-acetyldihydrolipoyllysine + Thiamine diphosphate <=> 2-Hydroxyethyl-ThPP + Enzyme N6-(lipoyl)lysine | intracellular | 1.2.4.1 | A355_0123 | -
MNXR60456_i: enzyme N6-(dihydrolipoyl)lysine:NAD+ oxidoreductase | H(+) + NADH(2-) + Enzyme N6-(lipoyl)lysine <=> dihydrolipoylprotein + NAD(+) | intracellular | 1.8.1.4 | A355_0123 | -
MNXR15075_i: acetyl-CoA:enzyme N6-(dihydrolipoyl)lysine S-acetyltransferase | dihydrolipoylprotein + acetyl-CoA(4-) <=> CoA + [Dihydrolipoyllysine-residue acetyltransferase] S-acetyldihydrolipoyllysine | intracellular | 2.3.1.12 | A355_0123 | -
MNXR4175_i: Acetyl-CoA:formate C-acetyltransferase | CoA + pyruvate <=> acetyl-CoA(4-) + formate | intracellular | 1.97.1.4, 2.3.1.54 | A355_0123 | -
MNXR3135_i: acetyl-CoA:3-methyl-2-oxobutanoate C-acetyltransferase (thioester-hydrolysing, carboxymethyl-forming) | H2O + acetyl-CoA(4-) + 3-methyl-2-oxobutanoate <=> H(+) + CoA + (2S)-2-isopropylmalate(2-) | intracellular | 2.3.3.13, 4.1.3.12 | A355_094 | -

Genes: A355_0123, A355_094, A355_0129, A355_0155